# De Novo Triacylglycerol Biosynthesis TG(15:0/18:3(6Z,9Z,12Z)/18:4(6Z,9Z,12Z,15Z)) (SMP0088926, PW089945)

Organism: Rattus norvegicus
Category: Metabolite Pathway / Metabolic
Propagated by homology from SMP0017349

## Description
A triglyceride (TG, triacylglycerol, TAG, or triacylglyceride) is an ester derived from glycerol and three fatty acids. Triglycerides are the main constituents of body fat in humans and other animals, as well as vegetable fat. They are also present in the blood to enable the bidirectional transference of adipose fat and blood glucose from the liver, and are a major component of human skin oils (Wikipedia). De novo biosynthesis of triglycerides is also known as the phosphatidic acid pathway, and it is mainly associated with the liver and adipose tissue. All membrane-localized enzymes are coloured dark green in the image. First, dihydroxyacetone phosphate (or glycerone phosphate) from glycolysis is used by the cytosolic enzyme glycerol-3-phosphate dehydrogenase [NAD(+)] to synthesize sn-glycerol 3-phosphate. Second, the mitochondrial outer membrane enzyme glycerol-3-phosphate acyltransferase esterifies an acyl-group to the sn-1 position of sn-glycerol 3-phosphate to form 1-acyl-sn-glycerol 3-phosphate (lysophosphatidic acid or LPA). The next three steps are localized to the endoplasmic reticulum membrane. The enzyme 1-acyl-sn-glycerol-3-phosphate acyltransferase converts LPA into phosphatidic acid (1,2-diacyl-sn-glycerol 3-phosphate) by esterifying an acyl-group to the sn-2 position of the glycerol backbone. Next, magnesium-dependent phosphatidate phosphatase catalyzes the conversion of phosphatidic acid into diacylglycerol. Last, the enzyme diacylglycerol O-acyltransferase synthesizes triacylglycerol from diacylglycerol and a fatty acyl-CoA.

## Reactions and transport
1. NADH + Dihydroxyacetone phosphate + Hydrogen Ion => NAD + Glycerol 3-phosphate; enzyme: Glycerol-3-phosphate dehydrogenase [NAD(+)], cytoplasmic (Gpd1l)
2. Pentadecanoyl-CoA + Glycerol 3-phosphate => Coenzyme A + LPA(15:0/0:0); enzyme: Glycerol-3-phosphate acyltransferase 2, mitochondrial (Gpat2)
3. Transport: LPA(15:0/0:0) [Mitochondrial Outer Membrane] => LPA(15:0/0:0) [Endoplasmic Reticulum Membrane]
4. LPA(15:0/0:0) + gamma-Linolenoyl-CoA => Coenzyme A + PA(15:0/18:3(6Z,9Z,12Z)); enzyme: 1-acylglycerol-3-phosphate O-acyltransferase 1
5. PA(15:0/18:3(6Z,9Z,12Z)) + Water => DG(15:0/18:3(6Z,9Z,12Z)/0:0) + Phosphate; enzyme: Lipin 2
6. DG(15:0/18:3(6Z,9Z,12Z)/0:0) + Stearidonoyl-CoA => Coenzyme A + TG(15:0/18:3(6Z,9Z,12Z)/18:4(6Z,9Z,12Z,15Z)); enzyme: Diacylglycerol O-acyltransferase (Dgat1)

## Linked pathways
Glycolysis via Dihydroxyacetone phosphate

## Proteins
Glycerol-3-phosphate dehydrogenase [NAD(+)] (Gpd1l, D3ZAP9); Glycerol-3-phosphate acyltransferase 2, mitochondrial (Gpat2, D3ZI76); 1-acylglycerol-3-phosphate O-acyltransferase 1; Lipin 2; Diacylglycerol O-acyltransferase 1 (Dgat1, Q9ERM3)

## Metabolites
Coenzyme A; DG(15:0/18:3(6Z,9Z,12Z)/0:0); Dihydroxyacetone phosphate; Glycerol 3-phosphate; Hydrogen Ion; LPA(15:0/0:0); NAD; NADH; PA(15:0/18:3(6Z,9Z,12Z)); Pentadecanoyl-CoA; Phosphate; Stearidonoyl-CoA; TG(15:0/18:3(6Z,9Z,12Z)/18:4(6Z,9Z,12Z,15Z)); Water; gamma-Linolenoyl-CoA

## References
PMID 15057822, PMID 22673903